Pathway: Cysteine and methionine metabolism - Serratia plymuthica 4Rx13
KEGG pathway srl00270
Organism: Serratia plymuthica 4Rx13 (Prokaryotes > Bacteria > Enterobacteria > Serratia)
The steps and any description are KEGG's general ones. This genome's genes are matched to them by orthology.
Class: Metabolism > Amino acid metabolism

Cysteine and methionine are sulfur-containing amino acids. Cysteine is synthesized from serine through different pathways in different organism groups. In bacteria and plants, cysteine is converted from serine (via acetylserine) by transfer of hydrogen sulfide. In animals, methionine-derived homocysteine is used as sulfur source and its condensation product with serine (cystathionine) is converted to cysteine. Cysteine is metabolized to pyruvate in multiple routes. Methionine is an essential amino acid, which animals cannot synthesize. In bacteria and plants, methionine is synthesized from aspartate. S-Adenosylmethionine (SAM), synthesized from methionine and ATP, is a methyl group donor in many important transfer reactions including DNA methylation for regulation of gene expression. SAM may also be used to regenerate methionine in the methionine salvage pathway.

Methionine salvage pathway (module M00034, complete in this genome):
(1) L-Methionine => S-Adenosyl-L-methionine. Orthophosphate + Diphosphate + S-Adenosyl-L-methionine <=> ATP + L-Methionine + H2O (R00177, EC 2.5.1.6). Catalysed by S-adenosylmethionine synthetase: metK (SOD_c39290).
(2) S-Adenosyl-L-methionine => S-Adenosylmethioninamine. S-Adenosyl-L-methionine + H+ <=> S-Adenosylmethioninamine + CO2 (R00178, EC 4.1.1.50). Catalysed by S-adenosylmethionine decarboxylase: speD (SOD_c39550).
(3) S-Adenosylmethioninamine => 5'-Methylthioadenosine. S-Adenosylmethioninamine + Putrescine <=> 5'-Methylthioadenosine + Spermidine (R01920, EC 2.5.1.16). Catalysed by spermidine synthase: speE (SOD_c39540).
(4) 5'-Methylthioadenosine => 5-Methylthio-D-ribose. 5'-Methylthioadenosine + H2O <=> Adenine + 5-Methylthio-D-ribose (R01401, EC 3.2.2.9). Catalysed by adenosylhomocysteine nucleosidase: mtnN (SOD_c06530), SOD_c15070.
(5) 5-Methylthio-D-ribose => S-Methyl-5-thio-D-ribose 1-phosphate. ATP + 5-Methylthio-D-ribose <=> ADP + S-Methyl-5-thio-D-ribose 1-phosphate (R04143, EC 2.7.1.100). Catalysed by 5-methylthioribose kinase: mtnK (SOD_c08010).
- Alternative to steps 4-5: 5'-Methylthioadenosine => S-Methyl-5-thio-D-ribose 1-phosphate. 5'-Methylthioadenosine + Orthophosphate <=> Adenine + S-Methyl-5-thio-D-ribose 1-phosphate (R01402, EC 2.4.2.28). Catalysed by purine-nucleoside/S-methyl-5'-thioadenosine phosphorylase / adenosine deaminase: yfiH1 (SOD_c07360).
(6) S-Methyl-5-thio-D-ribose 1-phosphate <=> S-Methyl-5-thio-D-ribulose 1-phosphate (R04420, EC 5.3.1.23). Catalysed by methylthioribose-1-phosphate isomerase: mtnA (SOD_c08000).
(7) S-Methyl-5-thio-D-ribulose 1-phosphate => 2,3-Diketo-5-methylthiopentyl-1-phosphate. S-Methyl-5-thio-D-ribulose 1-phosphate <=> 2,3-Diketo-5-methylthiopentyl-1-phosphate + H2O (R07392, EC 4.2.1.109). Catalysed by methylthioribulose-1-phosphate dehydratase: mtnB (SOD_c07970).
(8) 2,3-Diketo-5-methylthiopentyl-1-phosphate => 2-Hydroxy-3-keto-5-methylthiopentenyl-1-phosphate. Reaction R07393. No gene is listed for this step.
(9) 2-Hydroxy-3-keto-5-methylthiopentenyl-1-phosphate => 1,2-Dihydroxy-5-(methylthio)pent-1-en-3-one. Reaction R07394. No gene is listed for this step.
- Alternative to steps 8-9: 2,3-Diketo-5-methylthiopentyl-1-phosphate => 1,2-Dihydroxy-5-(methylthio)pent-1-en-3-one. 2,3-Diketo-5-methylthiopentyl-1-phosphate + H2O <=> 1,2-Dihydroxy-5-(methylthio)pent-1-en-3-one + Orthophosphate (R07395, EC 3.1.3.77). Catalysed by enolase-phosphatase E1: mtnC (SOD_c07980).
(10) 1,2-Dihydroxy-5-(methylthio)pent-1-en-3-one => 4-Methylthio-2-oxobutanoic acid. 1,2-Dihydroxy-5-(methylthio)pent-1-en-3-one + Oxygen <=> 4-Methylthio-2-oxobutanoic acid + Formate (R07364, EC 1.13.11.54). Catalysed by 1,2-dihydroxy-3-keto-5-methylthiopentene dioxygenase: mtnD (SOD_c07990).
(11) 4-Methylthio-2-oxobutanoic acid => L-Methionine. 4-Methylthio-2-oxobutanoic acid + L-Glutamate <=> L-Methionine + 2-Oxoglutarate (R07396, EC 2.6.1.57). Catalysed by aromatic-amino-acid transaminase: tyrB1 (SOD_c28900), tyrB (SOD_c42540).

Methionine biosynthesis, aspartate => homoserine => methionine (module M00017, complete in this genome):
(1) L-Aspartate => 4-Phospho-L-aspartate. ATP + L-Aspartate <=> ADP + 4-Phospho-L-aspartate (R00480, EC 2.7.2.4). Catalysed by aspartate kinase: lysC (SOD_c42880); bifunctional aspartokinase / homoserine dehydrogenase 1: thrA (SOD_c05560); bifunctional aspartokinase / homoserine dehydrogenase 2: metL (SOD_c45960).
(2) 4-Phospho-L-aspartate => L-Aspartate 4-semialdehyde. L-Aspartate 4-semialdehyde + Orthophosphate + NADP+ <=> 4-Phospho-L-aspartate + NADPH + H+ (R02291, EC 1.2.1.11). Catalysed by aspartate-semialdehyde dehydrogenase: asd (SOD_c44460).
(3) L-Aspartate 4-semialdehyde <=> L-Homoserine. L-Homoserine + NAD+ <=> L-Aspartate 4-semialdehyde + NADH + H+ (R01773, EC 1.1.1.3). Catalysed by bifunctional aspartokinase / homoserine dehydrogenase 1: thrA; bifunctional aspartokinase / homoserine dehydrogenase 2: metL. Alternatively: L-Homoserine + NADP+ <=> L-Aspartate 4-semialdehyde + NADPH + H+ (R01775, EC 1.1.1.3). Catalysed by bifunctional aspartokinase / homoserine dehydrogenase 1: thrA; bifunctional aspartokinase / homoserine dehydrogenase 2: metL.
(4) L-Homoserine <=> O-Succinyl-L-homoserine. Succinyl-CoA + L-Homoserine <=> CoA + O-Succinyl-L-homoserine (R01777, EC 2.3.1.46). Catalysed by homoserine O-succinyltransferase/O-acetyltransferase: metA (SOD_c43080).
(5) O-Succinyl-L-homoserine => L-Cystathionine. O-Succinyl-L-homoserine + L-Cysteine <=> L-Cystathionine + Succinate (R03260, EC 2.5.1.48). Catalysed by cystathionine gamma-synthase: metB (SOD_c45970).
(6) From the product of step 3: L-Homoserine => O-Phospho-L-homoserine. ATP + L-Homoserine <=> ADP + O-Phospho-L-homoserine (R01771, EC 2.7.1.39). Catalysed by homoserine kinase: thrB (SOD_c05570).
(7) O-Phospho-L-homoserine => L-Cystathionine. Reaction R13363. No gene is listed for this step.
(8) L-Cystathionine => L-Homocysteine. L-Cystathionine + H2O <=> L-Homocysteine + Ammonia + Pyruvate (R01286, EC 4.4.1.13). Catalysed by cysteine-S-conjugate beta-lyase: metC (SOD_c40570); cysteine-S-conjugate beta-lyase: malY (SOD_c20920), patB (SOD_c26320).
(9) L-Homocysteine => L-Methionine. 5-Methyltetrahydrofolate + L-Homocysteine <=> Tetrahydrofolate + L-Methionine (R00946, EC 2.1.1.13). Catalysed by 5-methyltetrahydrofolate--homocysteine methyltransferase: metH (SOD_c42990). Alternatively: 5-Methyltetrahydropteroyltri-L-glutamate + L-Homocysteine <=> Tetrahydropteroyltri-L-glutamate + L-Methionine (R04405, EC 2.1.1.14). Catalysed by 5-methyltetrahydropteroyltriglutamate--homocysteine methyltransferase: metE1 (SOD_c01940), metE (SOD_c29870).

Methionine degradation (module M00035, complete in this genome):
(1) L-Methionine => S-Adenosyl-L-methionine. Reaction R00177 (metK), as in step 1 of module M00034.
(2) S-Adenosyl-L-methionine => S-Adenosyl-L-homocysteine. S-Adenosyl-L-methionine + DNA cytosine <=> S-Adenosyl-L-homocysteine + 5-Methylcytosine in DNA (R04858, EC 2.1.1.37). Catalysed by DNA (cytosine-5)-methyltransferase 1: hgiDIIM (SOD_c04470).
(3) S-Adenosyl-L-homocysteine => L-Homocysteine. S-Adenosyl-L-homocysteine + H2O <=> Adenosine + L-Homocysteine (R00192, EC 3.13.2.1). Catalysed by adenosylhomocysteinase: ahcY (SOD_c12320).
(4) L-Serine + L-Homocysteine => L-Cystathionine. L-Serine + L-Homocysteine <=> L-Cystathionine + H2O (R01290, EC 4.2.1.22). Catalysed by cystathionine beta-synthase: cbs (SOD_c14980).

Cysteine biosynthesis, serine => cysteine (module M00021, complete in this genome):
(1) L-Serine <=> O-Acetyl-L-serine. L-Serine + Acetyl-CoA <=> O-Acetyl-L-serine + CoA (R00586, EC 2.3.1.30). Catalysed by serine O-acetyltransferase: srpH (SOD_c23430), SOD_c35010, cysE (SOD_c46260).
(2) O-Acetyl-L-serine + Hydrogen sulfide => L-Cysteine. O-Acetyl-L-serine + Hydrogen sulfide <=> L-Cysteine + Acetate (R00897, EC 2.5.1.47). Catalysed by cysteine synthase: cysM1 (SOD_c09440), cysK (SOD_c33660).

Cysteine biosynthesis, methionine => cysteine (module M00609, partly present):
(1) L-Methionine => S-Adenosyl-L-methionine. Reaction R00177 (metK), as in step 1 of module M00034.
(2) S-Adenosyl-L-methionine => S-Adenosyl-L-homocysteine. Reaction R10404. No gene is listed for this step.
(3) S-Adenosyl-L-homocysteine => S-Ribosyl-L-homocysteine. S-Adenosyl-L-homocysteine + H2O <=> S-Ribosyl-L-homocysteine + Adenine (R00194, EC 3.2.2.9). Catalysed by adenosylhomocysteine nucleosidase: mtnN, SOD_c15070.
(4) S-Ribosyl-L-homocysteine => L-Homocysteine. S-Ribosyl-L-homocysteine <=> (S)-4,5-Dihydroxypentane-2,3-dione + L-Homocysteine (R01291, EC 4.4.1.21). Catalysed by S-ribosylhomocysteine lyase: luxS (SOD_c07190).
(5) L-Homocysteine => L-Cystathionine. Reaction R10305. No gene is listed for this step.
(6) L-Cystathionine <=> L-Cysteine. L-Cystathionine + H2O <=> L-Cysteine + Ammonia + 2-Oxobutanoate (R01001, EC 4.4.1.1). Catalysed by cystathionine gamma-lyase: metC1 (SOD_c14970).

Further reactions:
- L-Methionine => Methanethiol. L-Methionine + H2O <=> Methanethiol + Ammonia + 2-Oxobutanoate (R00654, EC 4.4.1.11). Catalysed by methionine-gamma-lyase: mdeA (SOD_c06720).
- S-Adenosyl-L-methionine => N-Acyl-L-homoserine lactone + 5'-Methylthioadenosine. Acyl-[acyl-carrier protein] + S-Adenosyl-L-methionine <=> Acyl-carrier protein + 5'-Methylthioadenosine + N-Acyl-L-homoserine lactone (R08940, EC 2.3.1.184). Catalysed by acyl homoserine lactone synthase: esaI (SOD_c00740).
- 1,2-Dihydroxy-5-(methylthio)pent-1-en-3-one => 3-(Methylthio)propanoate. 1,2-Dihydroxy-5-(methylthio)pent-1-en-3-one + Oxygen <=> 3-(Methylthio)propanoate + Formate + CO (R07363, EC 1.13.11.53). Catalysed by 1,2-dihydroxy-3-keto-5-methylthiopentene dioxygenase: mtnD.
- L-Homocysteine => L-Methionine. S-Methyl-L-methionine + L-Homocysteine <=> 2 L-Methionine (R11063, EC 2.1.1.10). Catalysed by homocysteine S-methyltransferase: mmuM (SOD_c33890).
- L-Homoserine => O-Acetyl-L-homoserine. Acetyl-CoA + L-Homoserine <=> CoA + O-Acetyl-L-homoserine (R01776, EC 2.3.1.31). Catalysed by homoserine O-succinyltransferase/O-acetyltransferase: metA.
- O-Acetyl-L-homoserine => L-Homocysteine. O-Acetyl-L-homoserine + Thiosulfate + Thioredoxin + H+ <=> L-Homocysteine + Sulfite + Thioredoxin disulfide + Acetate (R02026). Catalysed by cystathionine gamma-synthase: metB.
- O-Acetyl-L-homoserine => L-Cystathionine. O-Acetyl-L-homoserine + L-Cysteine <=> L-Cystathionine + Acetate (R03217, EC 2.5.1.48). Catalysed by cystathionine gamma-synthase: metB.
- O-Succinyl-L-homoserine => 2-Oxobutanoate. O-Succinyl-L-homoserine + H2O <=> 2-Oxobutanoate + Succinate + Ammonia (R00999, EC 2.5.1.48). Catalysed by cystathionine gamma-synthase: metB.
- 2-Oxobutanoate <=> (S)-2-Aminobutanoate. (S)-2-Aminobutanoate + 2-Oxoglutarate <=> 2-Oxobutanoate + L-Glutamate (R10991, EC 2.6.1.42). Catalysed by branched-chain amino acid aminotransferase: ilvE (SOD_c45600).
- (S)-2-Aminobutanoate => gamma-L-Glutamyl-L-2-aminobutyrate. ATP + L-Glutamate + (S)-2-Aminobutanoate <=> ADP + Orthophosphate + gamma-L-Glutamyl-L-2-aminobutyrate (R10993, EC 6.3.2.2). Catalysed by glutamate---cysteine ligase: gshA (SOD_c07180).
- gamma-L-Glutamyl-L-2-aminobutyrate => Ophthalmate. ATP + gamma-L-Glutamyl-L-2-aminobutyrate + Glycine <=> ADP + Orthophosphate + Ophthalmate (R10994, EC 6.3.2.3). Catalysed by glutathione synthase: gshB (SOD_c39760).
- O-Succinyl-L-homoserine => L-Homocysteine. O-Succinyl-L-homoserine + Hydrogen sulfide <=> L-Homocysteine + Succinate (R01288, EC 2.5.1.48). Catalysed by cystathionine gamma-synthase: metB.
- L-Cysteine <=> Pyruvate. L-Cysteine + H2O <=> Hydrogen sulfide + Pyruvate + Ammonia (R00782, EC 4.4.1.1, 4.4.1.13). Catalysed by cystathionine gamma-lyase: metC1; cysteine-S-conjugate beta-lyase: metC; cysteine-S-conjugate beta-lyase: malY, patB.
- 3-Sulfino-L-alanine => 3-Sulfinylpyruvate. 3-Sulfino-L-alanine + 2-Oxoglutarate <=> 3-Sulfinylpyruvate + L-Glutamate (R02619, EC 2.6.1.1). Catalysed by aspartate aminotransferase: aspC1 (SOD_c15940).
- Mercaptopyruvate => Pyruvate. Mercaptopyruvate + Thioredoxin <=> Hydrogen sulfide + Pyruvate + Thioredoxin disulfide (R03105, EC 2.8.1.2). Catalysed by thiosulfate/3-mercaptopyruvate sulfurtransferase: sseA (SOD_c13180).
- L-Cysteine <=> Mercaptopyruvate. L-Cysteine + 2-Oxoglutarate <=> Mercaptopyruvate + Glutamate (R00896, EC 2.6.1.1). Catalysed by aspartate aminotransferase: aspC1.
- L-Cysteate <=> 3-Sulfopyruvate. L-Cysteate + 2-Oxoglutarate <=> 3-Sulfopyruvate + L-Glutamate (R02433, EC 2.6.1.1). Catalysed by aspartate aminotransferase: aspC1.
- L-Cysteine <=> D-Cysteine (R00903, EC 5.1.1.10). Catalysed by amino-acid racemase: ygeA (SOD_c33240).
- D-Cysteine => Pyruvate. D-Cysteine + H2O <=> Hydrogen sulfide + Ammonia + Pyruvate (R01874, EC 4.4.1.15). Catalysed by D-cysteine desulfhydrase: dcyD (SOD_c27610).
- L-Cystine => Thiocysteine. L-Cystine + H2O <=> Pyruvate + Ammonia + Thiocysteine (R02408, EC 4.4.1.1, 4.4.1.13). Catalysed by cystathionine gamma-lyase: metC1; cysteine-S-conjugate beta-lyase: metC; cysteine-S-conjugate beta-lyase: malY, patB.
- L-Serine => Dehydroalanine. L-Serine <=> Dehydroalanine + H2O (R00590, EC 4.3.1.17). Catalysed by L-serine dehydratase: sdaB (SOD_c15000), sdaA (SOD_c26530).
- O-Phospho-L-serine <=> 3-Phosphonooxypyruvate. O-Phospho-L-serine + 2-Oxoglutarate <=> 3-Phosphonooxypyruvate + L-Glutamate (R04173, EC 2.6.1.52). Catalysed by phosphoserine aminotransferase: serC (SOD_c15720).
- 3-Phosphonooxypyruvate <=> 3-Phospho-D-glycerate. 3-Phospho-D-glycerate + NAD+ <=> 3-Phosphonooxypyruvate + NADH + H+ (R01513, EC 1.1.1.95). Catalysed by D-3-phosphoglycerate dehydrogenase / 2-oxoglutarate reductase: yoaD (SOD_c23730), serA (SOD_c38830).
- O-Phospho-L-serine => L-Cysteine. O-Phospho-L-serine + Hydrogen sulfide <=> L-Cysteine + Orthophosphate (R07274, EC 2.5.1.47). Catalysed by cysteine synthase: cysM1, cysK.
- O-Acetyl-L-serine => S-Sulfo-L-cysteine. O-Acetyl-L-serine + Thiosulfate <=> S-Sulfo-L-cysteine + Acetate (R03132, EC 2.5.1.144). Catalysed by S-sulfo-L-cysteine synthase (O-acetyl-L-serine-dependent): cysM (SOD_c33740).
- L-Methionine S-oxide => L-Methionine. L-Methionine + Thioredoxin disulfide + H2O <=> L-Methionine S-oxide + Thioredoxin (R02025, EC 1.8.4.14). Catalysed by L-methionine (R)-S-oxide reductase: msrC (SOD_c19300).
- (2R)-3-Sulfolactate <=> 3-Sulfopyruvate. (2R)-3-Sulfolactate + NAD+ <=> 3-Sulfopyruvate + NADH + H+ (R07136, EC 1.1.1.37). Catalysed by malate dehydrogenase: mdh (SOD_c03430).

Modules complete in this genome:
- Cysteine biosynthesis, serine => cysteine (M00021)
- Methionine degradation (M00035)
- Methionine salvage pathway (M00034)
- Cysteine biosynthesis, homocysteine + serine => cysteine (M00338)
- Methionine biosynthesis, aspartate => homoserine => methionine (M00017)
